One subsystem of GCA_001077535.2 (dienerlab/2026_strain_course), a genome-scale metabolic model of an organism or community that the file does not name: 3 reactions and 3 genes.

reaction | equation | compartment | EC | gene rule | PMID
dTTP:alpha-D-glucose-1-phosphate thymidylyltransferase | Glucose-1-phosphate + TTP <-> PPi + dTDPglucose | cytosol | 2.7.7.24 | CP011968_1_321 | -
dTDPglucose 4,6-hydro-lyase | dTDPglucose -> H2O + dTDP-4-oxo-6-deoxy-D-glucose | cytosol | 4.2.1.46 | CP011968_1_323 | -
dTDP-3-amino-3,4,6-trideoxy-D-glucose:2-oxoglutarate aminotransferase | L-Glutamate + dTDP-3-oxo-4,6-dideoxy-D-glucose <-> 2-Oxoglutarate + dTDP-3-amino-3,4,6-trideoxy-D-glucose | cytosol | 2.6.1.106 | CP011968_1_345 | -

Subsystem: dTDP-D-desosamine biosynthesis